SRR9222496.asm1 (Gibbons-Lab/2021_microbiome_course_data): Transport, extracellular
Organism: an organism or community that the file does not name
41 reactions and 33 genes.
The model file names no subsystems; reactions are grouped by the subsystem or pathway that their identifiers have in BiGG, VMH, KEGG or MetaCyc, so a group may be only a fragment of its pathway.

1. Assumed Passive Diffusion into Extracellular Space (12PPDRte)
   (R)-Propane-1,2-diol [cytosol] ⇌ (R)-Propane-1,2-diol [extracellular space]

2. Acetaldehyde reversible transport (ACALDt)
   Acetaldehyde [extracellular space] ⇌ Acetaldehyde [cytosol]
   Genes: none (spontaneous)

3. N-acetyl-D-mannosamine transport via PTS (ACMANApts)
   N-Acetyl-D-mannosamine [extracellular space] + Phosphoenolpyruvate [cytosol] → N-Acetyl-D-mannosamine 6-phosphate [cytosol] + Pyruvate [cytosol]
   Genes: k141_63_19 and k141_91_34

4. N-acetylneuraminate proton symport (ACNAMt2)
   N-Acetylneuraminate [extracellular space] + H+ [extracellular space] → N-Acetylneuraminate [cytosol] + H+ [cytosol]
   Genes: k141_96_5

5. L alanine reversible transport via proton symport (ALAt2r)
   L-Alanine [extracellular space] + H+ [extracellular space] → L-Alanine [cytosol] + H+ [cytosol]
   Genes: k141_105_78 or k141_35_8 or k141_86_51

6. Alanine-Sodium symporter (ALAt4)
   L-Alanine [extracellular space] + Sodium [extracellular space] → L-Alanine [cytosol] + Sodium [cytosol]
   Genes: k141_105_78 or k141_145_23 or k141_145_90 or k141_173_57 or k141_35_8 or k141_86_51

7. L-asparagine transport in via sodium symport (ASNt4)
   L-Asparagine [extracellular space] + Sodium [extracellular space] → L-Asparagine [cytosol] + Sodium [cytosol]
   Genes: k141_145_23 or k141_145_90 or k141_173_57

8. Biotin uptake (BTNt2i)
   Biotin [extracellular space] + H+ [extracellular space] → Biotin [cytosol] + H+ [cytosol]
   Genes: k141_149_3

9. Benzoate transport (diffusion) (BZt)
   Benzoate [extracellular space] ⇌ Benzoate [cytosol]
   Genes: none (spontaneous)

10. CAATPS
   ATP [cytosol] + 2 Calcium [cytosol] + H2O [cytosol] → ADP [cytosol] + 2 Calcium [extracellular space] + H+ [extracellular space] + Phosphate [cytosol]
   Genes: k141_62_14

11. CO2 transporter via diffusion (CO2t)
   CO2 [extracellular space] ⇌ CO2 [cytosol]
   Genes: none (spontaneous)

12. Deoxycytidine transport in via proton symport (DCYTt2)
   Deoxycytidine [extracellular space] + H+ [extracellular space] → Deoxycytidine [cytosol] + H+ [cytosol]

13. Deoxyribose transport via ABC system (DRIBabc)
   ATP [cytosol] + Deoxyribose [extracellular space] + H2O [cytosol] → ADP [cytosol] + Deoxyribose [cytosol] + H+ [cytosol] + Phosphate [cytosol]
   Genes: k141_22_8 and k141_22_9

14. Iron  II  transport (FE2t)
   Fe2+ [extracellular space] → Fe2+ [cytosol]
   Genes: k141_103_2 or k141_103_3 or k141_103_4 or k141_105_61 or k141_127_61 or k141_73_57

15. Fructose transport via PEP:Pyr PTS (f6p generating) (FRUpts2)
   D-Fructose [extracellular space] + Phosphoenolpyruvate [cytosol] → D-Fructose 6-phosphate [cytosol] + Pyruvate [cytosol]
   Genes: k141_63_17

16. Glycoaldehydye reversible transport (GCALDt)
   Glycolaldehyde [extracellular space] ⇌ Glycolaldehyde [cytosol]

17. Glyoxylate transport (GLXt)
   Glyoxylate [cytosol] ⇌ Glyoxylate [extracellular space]

18. Glycolate transport via diffusion (GLYCLTt)
   Glycolate [extracellular space] ⇌ Glycolate [cytosol]

19. Glycine reversible transport via proton symport (GLYt2r)
   Glycine [extracellular space] + H+ [extracellular space] → Glycine [cytosol] + H+ [cytosol]
   Genes: k141_105_78 or k141_86_51

20. Glycine transport via sodium symport (GLYt4)
   Glycine [extracellular space] + Sodium [extracellular space] → Glycine [cytosol] + Sodium [cytosol]
   Genes: k141_145_23 or k141_145_90 or k141_173_57 or k141_86_51

21. Guanine transport (GUAt)
   Guanine [extracellular space] ⇌ Guanine [cytosol]
   Genes: k141_103_27

22. Guanine reversible transport via proton symport (GUAt2r)
   Guanine [extracellular space] + H+ [extracellular space] → Guanine [cytosol] + H+ [cytosol]
   Genes: k141_91_188

23. H2O transport via diffusion (H2Ot)
   H2O [extracellular space] ⇌ H2O [cytosol]
   Genes: none (spontaneous)

24. Hypoxanthine reversible transport via proton symport (HXANt2r)
   H+ [extracellular space] + Hypoxanthine [extracellular space] → H+ [cytosol] + Hypoxanthine [cytosol]
   Genes: k141_91_188

25. Potassium reversible transport  via proton symport (Kt2r)
   H+ [extracellular space] + Potassium [extracellular space] → H+ [cytosol] + Potassium [cytosol]
   Genes: k141_74_41 or k141_74_42 or (k141_74_41 and k141_74_42)

26. Maltotetraose transport via ABC system (MALTTTRabc), EC 3.6.3
   ATP [cytosol] + H2O [cytosol] + Maltotetraose [extracellular space] → ADP [cytosol] + H+ [cytosol] + Maltotetraose [cytosol] + Phosphate [cytosol]
   Genes: k141_145_34 and k141_145_35

27. Maltose transport in via proton symport (MALTt2)
   H+ [extracellular space] + Maltose [extracellular space] → H+ [cytosol] + Maltose [cytosol]
   Genes: k141_96_5

28. D mannose transport in via proton symport (MANt2)
   H+ [extracellular space] + D-Mannose [extracellular space] → H+ [cytosol] + D-Mannose [cytosol]
   Genes: k141_96_5

29. Sodium proton antiporter  HNA is 11 (NAt3_1)
   H+ [extracellular space] + Sodium [cytosol] → H+ [cytosol] + Sodium [extracellular space]
   Genes: k141_105_82

30. Ammonia reversible transport (NH4t)
   Ammonium [extracellular space] ⇌ Ammonium [cytosol]
   Genes: k141_105_39 or k141_91_57

31. NO transport (diffusion) (NOt)
   Nitric oxide [extracellular space] ⇌ Nitric oxide [cytosol]

32. Phenylacetaldehyde transport  extracellular (PACALDt)
   Phenylacetaldehyde [cytosol] ⇌ Phenylacetaldehyde [extracellular space]

33. Heme transport (PHEMEt)
   Protoheme [extracellular space] ⇌ Protoheme [cytosol]

34. L proline reversible transport via proton symport (PROt2r)
   H+ [extracellular space] + L-Proline [extracellular space] → H+ [cytosol] + L-Proline [cytosol]
   Genes: k141_93_5

35. Na+/Proline-L symporter (PROt4)
   Sodium [extracellular space] + L-Proline [extracellular space] → Sodium [cytosol] + L-Proline [cytosol]
   Genes: k141_93_5

36. Spermidine transport in via proton antiport (SPMDt3i)
   H+ [extracellular space] + Spermidine [cytosol] → H+ [cytosol] + Spermidine [extracellular space]

37. Succinate transport via proton symport (SUCCt2r)
   H+ [extracellular space] + Succinate [extracellular space] → H+ [cytosol] + Succinate [cytosol]
   Genes: k141_34_51

38. Sucrose transport in via proton symport (SUCRt2)
   H+ [extracellular space] + Sucrose [extracellular space] → H+ [cytosol] + Sucrose [cytosol]
   Genes: k141_96_5

39. Thymine reversible transport via facilated diffusion (THYMt)
   Thymine [extracellular space] ⇌ Thymine [cytosol]
   Genes: k141_103_27

40. Uracil transport via facilated diffusion (URAt)
   Uracil [extracellular space] ⇌ Uracil [cytosol]
   Genes: k141_103_27 or k141_81_1

41. D xylose reversible transport (XYLt)
   D-Xylose [extracellular space] ⇌ D-Xylose [cytosol]
   Genes: k141_171_48

Genes: k141_63_19, k141_91_34, k141_96_5, k141_105_78, k141_35_8, k141_86_51, k141_145_23, k141_145_90, k141_173_57, k141_149_3, k141_62_14, k141_22_8, k141_22_9, k141_103_2, k141_103_3, k141_103_4, k141_105_61, k141_127_61, k141_73_57, k141_63_17, k141_103_27, k141_91_188, k141_74_41, k141_74_42, k141_145_34, k141_145_35, k141_105_82, k141_105_39, k141_91_57, k141_93_5, k141_34_51, k141_81_1, k141_171_48